One subsystem of AGORA2 Acinetobacter pittii ANC 4050, a genome-scale metabolic model of Acinetobacter pittii ANC 4050, version 2.01: 12 reactions and 18 genes.

reaction | equation | compartment | EC | gene rule | PMID
S-Alkyl-L-cysteine S-oxide alkyl-sulfenate-lyase | S-Alkyl-L-cysteine S-oxide <-> 2-aminoacrylic acid + Alkyl sulfenate | cytosol | - | F931_RS20120 | -
Adenosine phosphosulfate reductase (Menaquinol) | Menaquinol 8 + Phosphoadenosine phosphosulfate -> 2 proton + Menaquinone 8 + adenosine 3,5-bismonophosphate(4-) + Sulfite | cytosol | 1.8.4.8 | 1217691.3.3454_12.peg | -
sulfite reductase (NADPH2) | 5 proton + 3 Nicotinamide adenine dinucleotide phosphate - reduced + Sulfite -> 3 Water + Hydrogen sulfide + 3 Nicotinamide adenine dinucleotide phosphate | cytosol | 1.8.1.2 | 1217691.3.3382_14.peg | -
thiol-containing-reductant:hydroperoxide oxidoreductase | 2 Aryl thiol + Hydroperoxide <-> Water + alcohol + Oxidized thiol-containing reductant (R-S-S-R) | cytosol | - | WP_016140270.1 or WP_003652649.1 | -
2-mercaptoethanesulfonate,acetoacetate:NADP+ oxidoreductase | Acetoacetate + Coenzyme M + Nicotinamide adenine dinucleotide phosphate <-> Carbon dioxide + Nicotinamide adenine dinucleotide phosphate - reduced + 2-(2-Oxopropylthio)ethanesulfonate | cytosol | - | WP_016142004.1 | -
S-Methyl-3-phospho-1-thio-D-glycerate phosphohydrolase | Water + S-Methyl-3-phospho-1-thio-D-glycerate <-> proton + S-Methyl-1-thio-D-glycerate + hydrogenphosphate | cytosol | - | F931_RS16820 or F931_RS14395 or WP_016142594.1 | -
Sulfoacetaldehyde acetyltransferase | hydrogenphosphate + Sulfoacetaldehyde -> Acetyl phosphate + proton + Sulfite | cytosol | 2.3.3.15 | WP_002120737.1 or F931_RS17660 | -
Sulfate adenyltransferase | ATP + GTP + Water + sulfate -> 5-adenylyl sulfate(2-) + GDP + hydrogenphosphate + Diphosphate | cytosol | 2.7.7.4 | F931_RS13515 and F931_RS13510 | -
Taurine dioxygenase | 2-Oxoglutarate + O2 + Taurine -> Aminoacetaldehyde + Carbon dioxide + proton + Sulfite + Succinate | cytosol | 1.14.11.17 | F931_RS10315 | -
FMN-dependent monooxygenase taurine | Reduced FMN + O2 + Taurine -> Aminoacetaldehyde + FMN + Water + proton + Sulfite | cytosol | - | F931_RS17900 | -
AMP,sulfite:thioredoxin-disulfide oxidoreductase(adenosine-5-phosphosulfate-forming) | Water + Phosphoadenosine phosphosulfate + Reduced thioredoxin -> AMP + 2 proton + hydrogenphosphate + Sulfite + Oxidized thioredoxin | cytosol | 1.8.4.10 | F931_RS21410 and F931_RS21410 | -
Thioredoxin reductase (EC 1.8.1.9) | proton + Nicotinamide adenine dinucleotide phosphate - reduced + Oxidized thioredoxin <-> Nicotinamide adenine dinucleotide phosphate + Reduced thioredoxin | cytosol | 1.8.1.9 | F931_RS10950 or F931_RS14150 | -

Subsystem: Sulfur metabolism